Purine synthesis in Streptococcus agalactiae BSU247
Subsystem of AGORA2 Streptococcus agalactiae BSU247, a genome-scale metabolic model of Streptococcus agalactiae BSU247, version 2.01. It holds 11 reactions and 11 genes.

1. adenylsuccinate lyase (ADSL1r), EC 4.3.2.2
   N6-(1,2-Dicarboxyethyl)-AMP <=> AMP + Fumarate  (cytosol)
   Genes: (WP_000572895.1 or SAG0099_RS117150) or (WP_000572895.1 or SAG0099_RS117150)

2. adenylosuccinate lyase (ADSL2r), EC 4.3.2.2
   (S)-2-[5-Amino-1-(5-phospho-D-ribosyl)imidazole-4-carboxamido]succinate <=> 5-Amino-1-(5-Phospho-D-ribosyl)imidazole-4-carboxamide + Fumarate  (cytosol)
   Genes: (SAG0099_RS117150 or WP_000572895.1) or (SAG0099_RS117150 or WP_000572895.1)

3. Phosphoribosylaminoimidazolecarboxamide Formyltransferase (AICART), EC 2.1.2.3
   10-Formyltetrahydrofolate + 5-Amino-1-(5-Phospho-D-ribosyl)imidazole-4-carboxamide <=> 5-Formamido-1-(5-phospho-D-ribosyl)imidazole-4-carboxamide + 5,6,7,8-Tetrahydrofolate  (cytosol)
   Genes: 1154827.3.746_12.peg

4. IMP Cyclohydrolase (IMPC), EC 2.1.2.3, 3.5.4.10
   H2O + IMP <=> 5-Formamido-1-(5-phospho-D-ribosyl)imidazole-4-carboxamide  (cytosol)
   Genes: 1154827.3.746_12.peg

5. Glutamine Phosphoribosyldiphosphate Amidotransferase (GLUPRT), EC 2.4.2.14
   L-glutamine + H2O + 5-Phospho-alpha-D-ribose 1-diphosphate => L-glutamate + Diphosphate + 5-Phospho-beta-D-ribosylamine  (cytosol)
   Genes: 1154827.3.742.peg

6. phosphoribosylglycinamide synthetase (PRAGS), EC 6.3.4.13
   ATP + Glycine + 5-Phospho-beta-D-ribosylamine => ADP + N1-(5-Phospho-D-ribosyl)glycinamide + H+ + phosphate  (cytosol)
   Genes: 1154827.3.759.peg

7. phosphoribosylglycinamide formyltransferase, irreversible (GARFTi), EC 2.1.2.2
   10-Formyltetrahydrofolate + N1-(5-Phospho-D-ribosyl)glycinamide => N2-Formyl-N1-(5-phospho-D-ribosyl)glycinamide + H+ + 5,6,7,8-Tetrahydrofolate  (cytosol)
   Genes: 1154827.3.744_3.peg

8. Phosphoribosylformylglycinamidine Synthase (PRFGS), EC 6.3.5.3
   ATP + N2-Formyl-N1-(5-phospho-D-ribosyl)glycinamide + L-glutamine + H2O => ADP + 2-(Formamido)-N1-(5-phospho-D-ribosyl)acetamidine + L-glutamate + H+ + phosphate  (cytosol)
   Genes: 1154827.3.740_5_6.peg or 1154827.3.740_5_6.peg

9. phosphoribosylaminoimidazole synthase (PRAIS), EC 6.3.3.1
   ATP + 2-(Formamido)-N1-(5-phospho-D-ribosyl)acetamidine => ADP + 5-amino-1-(5-phospho-D-ribosyl)imidazole + 2 H+ + phosphate  (cytosol)
   Genes: 1154827.3.743_8.peg

10. Phosphoribosylaminoimidazole carboxylase (AIRC4), EC 4.1.1.21
   5-amino-1-(5-phospho-D-ribosyl)imidazole + ATP + Bicarbonate => 5-amino-1-(5-phospho-D-ribosyl)imidazole-4-carboxylate + ADP + H+ + phosphate  (cytosol)
   Genes: 1154827.3.760_22.peg or 1154827.3.761_9.peg

11. phosphoribosylaminoimidazolesuccinocarboxamide synthase (PRASCSi), EC 6.3.2.6
   5-amino-1-(5-phospho-D-ribosyl)imidazole-4-carboxylate + L-aspartate + ATP => (S)-2-[5-Amino-1-(5-phospho-D-ribosyl)imidazole-4-carboxamido]succinate + ADP + H+ + phosphate  (cytosol)
   Genes: 1154827.3.738_10.peg

Genes: WP_000572895.1, SAG0099_RS117150, 1154827.3.746_12.peg, 1154827.3.760_22.peg, 1154827.3.761_9.peg, 1154827.3.744_3.peg, 1154827.3.742.peg, 1154827.3.759.peg, 1154827.3.743_8.peg, 1154827.3.738_10.peg, 1154827.3.740_5_6.peg